Phenylalanine metabolism in an organism or community that the file does not name
Subsystem of iCB925 (desmondlun/MOST), a genome-scale metabolic model of an organism or community that the file does not name. It holds 3 reactions and 4 genes.

- bgly + h2o <-> bz + gly in the cytoplasm. N-Benzoylglycine amidohydrolase (EC 3.5.1.32), encoded by Cbei_2229 or Cbei_1386.
- atp + coa + pac -> amp + phaccoa + ppi in the cytoplasm. Phenylacetate-CoA ligase (EC 6.2.1.30), encoded by Cbei_0675.
- akg + phe-D <-> glu-D + phpyr in the cytoplasm. PHETA2, encoded by Cbei_2762.

Genes: Cbei_2229, Cbei_1386, Cbei_0675, Cbei_2762